AGORA2 Streptococcus infantis SK1076: CoA synthesis
Organism: Streptococcus infantis SK1076
10 reactions and 12 genes.

reaction | equation | compartment | EC | gene rule | PMID
2 dehydropantoate formaldehyde lyase 3 methyl 2 oxobutanoate forming | 2-Dehydropantoate <=> 3-methyl-2-oxobutanoate + formaldehyde | cytosol | - | HMPREF9967_RS08835 | -
acyl-carrier protein synthase | apoprotein + CoA => acyl carrier protein + H+ + adenosine 3,5-bismonophosphate(4-) | cytosol | 2.7.8.7 | HMPREF9967_RS08580 or (WP_006150031.1 or HMPREF9967_RS04620) | -
2 dehydropantoate 2 reductase | 2-Dehydropantoate + H+ + NADPH <=> NADP+ + (R)-Pantoate | cytosol | 1.1.1.169 | HMPREF9967_RS05690 or WP_006150246.1 | -
Pantothenate Kinase | ATP + (R)-Pantothenate => D-4-Phosphopantothenate + ADP + H+ | cytosol | 2.7.1.33 | 1005705.3.1621_8.peg | -
Phosphopantothenate-Cysteine Ligase | D-4-Phosphopantothenate + ATP + L-cysteine => N-((R)-4-Phosphopantothenoyl)-L-cysteine + AMP + H+ + Diphosphate | cytosol | 6.3.2.-, 6.3.2.5 | HMPREF9967_RS10225 | -
Phosphopantothenoylcysteine Decarboxylase | N-((R)-4-Phosphopantothenoyl)-L-cysteine + H+ => CO2 + Pantetheine 4-phosphate | cytosol | 4.1.1.36 | 1005705.3.1562.peg | -
Phosphopantetheine Adenylyltransferase (Ec 2.7.7.3) | ATP + H+ + Pantetheine 4-phosphate => Dephospho-CoA + Diphosphate | cytosol | - | 1005705.3.791_15.peg | -
Dephospho Coenzyme A Kinase | ATP + Dephospho-CoA => ADP + CoA + H+ | cytosol | 2.7.1.24 | 1005705.3.1006_12.peg | -
ATP:Pantothenate 4-Phosphotransferase | ATP + pantetheine <=> ADP + H+ + Pantetheine 4-phosphate | cytosol | 2.7.1.33 | 1005705.3.1621_8.peg | -
(R)-4-Phosphopantothenate:L-Cysteine Ligase Ec:6.3.2.5 | D-4-Phosphopantothenate + CTP + L-cysteine => N-((R)-4-Phosphopantothenoyl)-L-cysteine + CMP + H+ + Diphosphate | cytosol | 6.3.2.5 | 1005705.3.1563.peg | -